Carotenoid biosynthesis in Rhodopseudomonas palustris (strain TIE-1)
Subsystem of Path2Models BMID000000140819, a genome-scale metabolic model of Rhodopseudomonas palustris (strain TIE-1). It holds 26 reactions and 14 genes.
The model assigns no subsystems; reactions are grouped by the KEGG pathway of their KEGG reaction, so a group may be only a fragment of its pathway. Arrows are two-way because the pipeline did not curate directions.

reaction | equation | compartment | EC | gene rule | PMID
MNXR17372_i: demethylspheroidene O-methyltransferase | H(+) + S-adenosyl-L-homocysteine + methoxyneurosporene <=> S-adenosyl-L-methionine + 1-hydroxyneurosporene | intracellular | 2.1.1.-, 2.1.1.210 | Rpal_1708 | -
MNXR17373_i: 1-hydroxy-1,2-dihydrolycopene:acceptor oxidoreductase | demethylspheroidene <=> 1-hydroxyneurosporene | intracellular | 1.3.99.27 | Rpal_1706 | -
MNXR17371_i: lycopene hydro-lyase (1-hydroxy-1,2-dihydrolycopene-forming) | H2O + neurosporene <=> 1-hydroxyneurosporene | intracellular | 4.2.1.131 | Rpal_1705 | -
MNXR9464_i: S-adenosyl-L-methionine:demethylspheroidene O-methyltransferase | H(+) + S-adenosyl-L-homocysteine + spheroidene <=> S-adenosyl-L-methionine + demethylspheroidene | intracellular | 2.1.1.210 | Rpal_1708 | -
MNXR17363_i: S-adenosyl-L-methionine:demethylspheroidene O-methyltransferase | H(+) + S-adenosyl-L-homocysteine + spirilloxanthin <=> S-adenosyl-L-methionine + hydroxyspirilloxanthin | intracellular | 2.1.1.-, 2.1.1.210 | Rpal_1708 | -
MNXR17362_i: 1-hydroxy-1,2-dihydrolycopene:acceptor oxidoreductase | rhodovibrin <=> hydroxyspirilloxanthin | intracellular | 1.3.99.27 | Rpal_1706 | -
MNXR17368_i: S-adenosyl-L-methionine:demethylspheroidene O-methyltransferase | H(+) + S-adenosyl-L-homocysteine + 3,4,3',4'-Tetrahydrospirilloxanthin <=> S-adenosyl-L-methionine + 3',4'-Dihydrorhodovibrin | intracellular | 2.1.1.210 | Rpal_1708 | -
MNXR17367_i: lycopene hydro-lyase (1-hydroxy-1,2-dihydrolycopene-forming) | H2O + 3,4-Dihydroanhydrorhodovibrin <=> 3',4'-Dihydrorhodovibrin | intracellular | 4.2.1.131 | Rpal_1705 | -
MNXR17366_i: S-adenosyl-L-methionine:demethylspheroidene O-methyltransferase | H(+) + S-adenosyl-L-homocysteine + 3,4-Dihydroanhydrorhodovibrin <=> rhodopin + S-adenosyl-L-methionine | intracellular | 2.1.1.210 | Rpal_1708 | -
MNXR57526_i: 1-hydroxy-1,2-dihydrolycopene:acceptor oxidoreductase | AH2 + (3E)-3,4-didehydrorhodopin <=> rhodopin + an oxidized electron acceptor | intracellular | 1.3.99.27 | Rpal_1706 | -
MNXR9573_i: lycopene hydro-lyase (1-hydroxy-1,2-dihydrolycopene-forming) | H2O + lycopene <=> rhodopin | intracellular | 4.2.1.131 | Rpal_1705 | -
MNXR61213_i: 15-cis-phytoene:acceptor oxidoreductase | 15-cis-phytoene + an oxidized electron acceptor <=> all-trans-phytofluene + AH2 | intracellular | 1.3.99.-, 1.3.99.28, 1.3.99.29, 1.3.99.30, 1.3.99.31 | Rpal_1699 or MetaCyc_GHPC_1714_MONOMER or MetaCyc_GHPC_1721_MONOMER | -
MNXR59715_i: 15-cis-phytoene:acceptor oxidoreductase | all-trans-zeta-carotene + AH2 <=> all-trans-phytofluene + an oxidized electron acceptor | intracellular | 1.3.5.5, 1.3.99.-, 1.3.99.28, 1.3.99.29, 1.3.99.30, 1.3.99.31 | Rpal_1699 | -
MNXR59719_i: Neurosporene, hydrogen-donor:oxygen oxidoreductase | 2 H2O + lycopene + an oxidized electron acceptor <=> AH2 + dioxygen + neurosporene | intracellular | 1.3.5.6, 1.3.99.26, 1.3.99.30, 1.3.99.31 | Rpal_1699 | -
MNXR59717_i: zeta-Carotene, hydrogen-donor:oxygen oxidoreductase | 2 H2O + an oxidized electron acceptor + neurosporene <=> all-trans-zeta-carotene + AH2 + dioxygen | intracellular | 1.3.5.6, 1.3.99.26, 1.3.99.28, 1.3.99.30, 1.3.99.31 | Rpal_1699 | -
MNXR9561_i: torulene:oxygen 4',5'-oxidoreductase (bond-cleaving) | dioxygen + torulene <=> 3-methylbut-2-enal + 4'-apo-beta-carotenal | intracellular | 1.13.11.59 | MetaCyc_GHPC_1416_MONOMER | -
MNXR17360_i: S-adenosyl-L-methionine:demethylspheroidene O-methyltransferase | H(+) + S-adenosyl-L-homocysteine + anhydrorhodovibrin <=> S-adenosyl-L-methionine + (3E)-3,4-didehydrorhodopin | intracellular | 2.1.1.-, 2.1.1.210 | Rpal_1708 | -
MNXR17361_i: lycopene hydro-lyase (1-hydroxy-1,2-dihydrolycopene-forming) | H2O + anhydrorhodovibrin <=> rhodovibrin | intracellular | 4.2.1.131 | Rpal_1705 | -
MNXR17356_i: lycopene hydro-lyase (1-hydroxy-1,2-dihydrolycopene-forming) | gamma-carotene + H2O <=> 1'-Hydroxy-gamma-carotene | intracellular | 4.2.1.131 | Rpal_1705 | -
MNXR17377_i: lycopene hydro-lyase (1-hydroxy-1,2-dihydrolycopene-forming) | H2O + spheroiden-2-one <=> Hydroxyspheroidenone | intracellular | 4.2.1.131 | Rpal_1705 | -
MNXR17374_i: lycopene hydro-lyase (1-hydroxy-1,2-dihydrolycopene-forming) | H2O + spheroidene <=> Hydroxyspheroidene | intracellular | 4.2.1.131 | Rpal_1705 | -
MNXR17381_i: lycopene hydro-lyase (1-hydroxy-1,2-dihydrolycopene-forming) | H2O + Chlorobactene <=> Hydroxychlorobactene | intracellular | 4.2.1.131 | Rpal_1705 | -
MNXR57020_i: Geranylgeranyl-diphosphate:geranylgeranyl-diphosphate geranylgeranyltransferase | 2 Geranylgeranyl diphosphate <=> diphosphate(3-) + (1R,2R,3R)-prephytoene diphosphate | intracellular | 2.5.1.32, 2.5.1.99 | Rpal_1700 or Rpal_3169 or Rpal_4263 | -
MNXR15602_i: prephytoene diphosphate:geranylgeranyl-diphosphate geranylgeranyltransferase | diphosphate(3-) + 15-cis-phytoene <=> (1R,2R,3R)-prephytoene diphosphate | intracellular | 2.5.1.32 | Rpal_1700 or Rpal_3169 or Rpal_4263 | -
MNXR8603_i: prephytoene diphosphate:geranylgeranyl-diphosphate geranylgeranyltransferase | diphosphate(3-) + all-trans-phytoene <=> (1R,2R,3R)-prephytoene diphosphate | intracellular | 2.5.1.32, 2.5.1.99 | Rpal_1700 or Rpal_3169 or Rpal_4263 or MetaCyc_GHPC_1715_MONOMER or MetaCyc_GHPC_3198_MONOMER | -
MNXR59177_i: farnesyl-diphosphate:farnesyl-diphosphate farnesyltransferase | 2 Farnesyl diphosphate <=> diphosphate(3-) + presqualene diphosphate | intracellular | 2.5.1.-, 2.5.1.103, 2.5.1.21, 2.5.1.96 | MetaCyc_GHPC_1715_MONOMER or MetaCyc_GHPC_4306_MONOMER or MetaCyc_GHPC_4307_MONOMER | -